Serinicoccus-marinus (paromita98/RECONSTRUCTION-OF-GENOME-SCALE-METABOLIC-MODEL): L-alanine biosynthesis I
Organism: Serinicoccus marinus
4 reactions and 2 genes.

- 2-Oxoglutarate + L-Leucine <=> L-Glutamate + 4MOP in the cytosol. L-Leucine:2-oxoglutarate aminotransferase (EC 2.6.1.42), encoded by NZ_CP043808_1_712920_713936.
- 2-Oxoglutarate + L-Valine <=> L-Glutamate + 3-Methyl-2-oxobutanoate in the cytosol. L-Valine:2-oxoglutarate aminotransferase (EC 2.6.1.42), encoded by NZ_CP043808_1_712920_713936.
- 2-Oxoglutarate + L-Isoleucine <=> L-Glutamate + 3MOP in the cytosol. L-Isoleucine:2-oxoglutarate aminotransferase (EC 2.6.1.42), encoded by NZ_CP043808_1_712920_713936.
- Pyruvate + L-Valine <=> L-Alanine + 3-Methyl-2-oxobutanoate in the cytosol. L-Valine:pyruvate aminotransferase (EC 2.6.1.66), encoded by NZ_CP043808_1_2876515_2877648.